One subsystem of 1262881.0 (lanl/friendlyNets), a genome-scale metabolic model of Eubacterium sp. CAG:161: 3 reactions and 3 genes.
The model file names no subsystems; reactions are grouped by the subsystem or pathway that their identifiers have in BiGG, VMH, KEGG or MetaCyc, so a group may be only a fragment of its pathway.

1. UDP-N-acetylmuramate:L-alanine ligase (ADP-forming), EC 6.3.2.8
   UDP-MurNAc + ATP + L-Alanine -> UDP-N-acetylmuramoyl-L-alanine + ADP + Phosphate + H+  (cytosol)
   Genes: CCY70117.1

2. UDP-N-acetylmuramoyl-L-alanine:D-glutamate ligase(ADP-forming), EC 6.3.2.9
   D-Glutamate + ATP + UDP-N-acetylmuramoyl-L-alanine -> ADP + Phosphate + H+ + UDP-N-acetylmuramoyl-L-alanyl-D-glutamate  (cytosol)
   Genes: CCY68661.1

3. glutamate racemase, EC 5.1.1.3
   L-Glutamate <-> D-Glutamate  (cytosol)
   Genes: CCY68015.1

Subsystem: D-Glutamine and D-glutamate metabolism